Fatty acid synthesis in Campylobacter jejuni jejuni M1
Subsystem of AGORA2 Campylobacter jejuni jejuni M1, a genome-scale metabolic model of Campylobacter jejuni jejuni M1, version 2.01. It holds 115 reactions and 7 genes.

reaction | equation | compartment | EC | gene rule | PMID
3OAS2M3: 2-methylpropionyl-ACPmalonyl-[acyl-carrier-protein] C-acyltransferase (decarboxylating) | 2-methylpropionyl-ACP,isobutyryl-ACP + proton + Malonyl-[acyl-carrier protein] → 4-methyl-3-oxo-pentanoyl-ACP + acyl carrier protein + Carbon dioxide | cytosol | 2.3.1.41 | 645464.7.peg.309 and 645464.7.peg.423 | -
3OAR4M5: 4-methyl-3-oxo-pentanoyl-ACPNADP+ oxidoreductase | 4-methyl-3-oxo-pentanoyl-ACP + proton + Nicotinamide adenine dinucleotide phosphate - reduced ⇌ 4-methyl-3-hydroxy-pentanoyl-ACP + Nicotinamide adenine dinucleotide phosphate | cytosol | 1.1.1.100 | 645464.7.peg.777 or 645464.7.peg.415 | -
3HAD4M5: 4-methyl-3-hydroxy-pentanoyl-ACP hydro-lyase | 4-methyl-3-hydroxy-pentanoyl-ACP → 4-methyl-trans-pent-2-enoyl-ACP + Water | cytosol | 4.2.1.59 | 645464.7.peg.257 | -
EAR4M5x: 4-methyl-trans-pent-2-enoyl-ACPNAD+ oxidoreductase (A-specific) | 4-methyl-trans-pent-2-enoyl-ACP + proton + Nicotinamide adenine dinucleotide - reduced → 4-methyl-pentanoyl-ACP + Nicotinamide adenine dinucleotide | cytosol | 1.3.1.9 | 645464.7.peg.1338 | -
3OAS4M5: 4-methyl-pentanoyl-ACPmalonyl-[acyl-carrier-protein] C-acyltransferase (decarboxylating) | 4-methyl-pentanoyl-ACP + proton + Malonyl-[acyl-carrier protein] → 6-methyl-3-oxo-heptanoyl-ACP + acyl carrier protein + Carbon dioxide | cytosol | 2.3.1.41 | 645464.7.peg.309 and 645464.7.peg.423 | -
3OAR6M7: 6-methyl-3-oxo-heptanoyl-ACPNADP+ oxidoreductase | 6-methyl-3-oxo-heptanoyl-ACP + proton + Nicotinamide adenine dinucleotide phosphate - reduced ⇌ 6-methyl-3-hydroxy-heptanoyl-ACP + Nicotinamide adenine dinucleotide phosphate | cytosol | 1.1.1.100 | 645464.7.peg.777 or 645464.7.peg.415 | -
3HAD6M7: 6-methyl-3-hydroxy-heptanoyl-ACP hydro-lyase | 6-methyl-3-hydroxy-heptanoyl-ACP → 6-methyl-trans-hept-2-enoyl-ACP + Water | cytosol | 4.2.1.59 | 645464.7.peg.257 | -
EAR6M7x: 6-methyl-trans-hept-2-enoyl-ACPNAD+ oxidoreductase (A-specific) | 6-methyl-trans-hept-2-enoyl-ACP + proton + Nicotinamide adenine dinucleotide - reduced → 6-methyl-heptanoyl-ACP + Nicotinamide adenine dinucleotide | cytosol | 1.3.1.9 | 645464.7.peg.1338 | -
3OAS6M7: 6-methyl-heptanoyl-ACPmalonyl-[acyl-carrier-protein] C-acyltransferase (decarboxylating) | 6-methyl-heptanoyl-ACP + proton + Malonyl-[acyl-carrier protein] → 8-methyl-3-oxo-nonanoyl-ACP + acyl carrier protein + Carbon dioxide | cytosol | 2.3.1.41 | 645464.7.peg.309 and 645464.7.peg.423 | -
3OAR8M9: 8-methyl-3-oxo-nonanoyl-ACPNADP+ oxidoreductase | 8-methyl-3-oxo-nonanoyl-ACP + proton + Nicotinamide adenine dinucleotide phosphate - reduced ⇌ 8-methyl-3-hydroxy-nonanoyl-ACP + Nicotinamide adenine dinucleotide phosphate | cytosol | 1.1.1.100 | 645464.7.peg.777 or 645464.7.peg.415 | -
3HAD8M9: 8-methyl-3-hydroxy-nonanoyl-ACP hydro-lyase | 8-methyl-3-hydroxy-nonanoyl-ACP → 8-methyl-trans-non-2-enoyl-ACP + Water | cytosol | 4.2.1.59 | 645464.7.peg.257 | -
EAR8M9x: 8-methyl-trans-non-2-enoyl-ACPNAD+ oxidoreductase (A-specific) | 8-methyl-trans-non-2-enoyl-ACP + proton + Nicotinamide adenine dinucleotide - reduced → 8-methyl-nonanoyl-ACP + Nicotinamide adenine dinucleotide | cytosol | 1.3.1.9 | 645464.7.peg.1338 | -
3OAS8M9: 8-methyl-nonanoyl-ACPmalonyl-[acyl-carrier-protein] C-acyltransferase (decarboxylating) | 8-methyl-nonanoyl-ACP + proton + Malonyl-[acyl-carrier protein] → 10-methyl-3-oxo-undecanoyl-ACP + acyl carrier protein + Carbon dioxide | cytosol | 2.3.1.41 | 645464.7.peg.309 and 645464.7.peg.423 | -
3OAR10M11: 10-methyl-3-oxo-undecanoyl-ACPNADP+ oxidoreductase | 10-methyl-3-oxo-undecanoyl-ACP + proton + Nicotinamide adenine dinucleotide phosphate - reduced ⇌ 10-methyl-3-hydroxy-undecanoyl-ACP + Nicotinamide adenine dinucleotide phosphate | cytosol | 1.1.1.100 | 645464.7.peg.777 or 645464.7.peg.415 | -
3HAD10M11: 10-methyl-3-hydroxy-undecanoyl-ACP hydro-lyase | 10-methyl-3-hydroxy-undecanoyl-ACP → 10-methyl-trans-undec-2-enoyl-ACP + Water | cytosol | 4.2.1.59 | 645464.7.peg.257 | -
EAR10M11x: 10-methyl-trans-undec-2-enoyl-ACPNAD+ oxidoreductase (A-specific) | 10-methyl-trans-undec-2-enoyl-ACP + proton + Nicotinamide adenine dinucleotide - reduced → 10-methyl-undecanoyl-ACP + Nicotinamide adenine dinucleotide | cytosol | 1.3.1.9 | 645464.7.peg.1338 | -
3OAS10M11: 10-methyl-undecanoyl-ACPmalonyl-[acyl-carrier-protein] C-acyltransferase (decarboxylating) | 10-methyl-undecanoyl-ACP + proton + Malonyl-[acyl-carrier protein] → 12-methyl-3-oxo-tridecanoyl-ACP + acyl carrier protein + Carbon dioxide | cytosol | 2.3.1.41 | 645464.7.peg.309 and 645464.7.peg.423 | -
3OAR12M13: 12-methyl-3-oxo-tridecanoyl-ACPNADP+ oxidoreductase | 12-methyl-3-oxo-tridecanoyl-ACP + proton + Nicotinamide adenine dinucleotide phosphate - reduced ⇌ 12-methyl-3-hydroxy-tridecanoyl-ACP + Nicotinamide adenine dinucleotide phosphate | cytosol | 1.1.1.100 | 645464.7.peg.777 or 645464.7.peg.415 | -
3HAD12M13: 12-methyl-3-hydroxy-tridecanoyl-ACP hydro-lyase | 12-methyl-3-hydroxy-tridecanoyl-ACP → 12-methyl-trans-tridec-2-enoyl-ACP + Water | cytosol | 4.2.1.59 | 645464.7.peg.257 | -
EAR12M13x: 12-methyl-trans-tridec-2-enoyl-ACPNAD+ oxidoreductase (A-specific) | 12-methyl-trans-tridec-2-enoyl-ACP + proton + Nicotinamide adenine dinucleotide - reduced → 12-methyl-tridecanoyl-ACP + Nicotinamide adenine dinucleotide | cytosol | 1.3.1.9 | 645464.7.peg.1338 | -
3OAS12M13: 12-methyl-tridecanoyl-ACPmalonyl-[acyl-carrier-protein] C-acyltransferase (decarboxylating) | 12-methyl-tridecanoyl-ACP + proton + Malonyl-[acyl-carrier protein] → 14-methyl-3-oxo-pentadecanoyl-ACP + acyl carrier protein + Carbon dioxide | cytosol | 2.3.1.41 | 645464.7.peg.309 and 645464.7.peg.423 | -
3OAR14M15: 14-methyl-3-oxo-pentadecanoyl-ACPNADP+ oxidoreductase | 14-methyl-3-oxo-pentadecanoyl-ACP + proton + Nicotinamide adenine dinucleotide phosphate - reduced ⇌ 14-methyl-3-hydroxy-pentadecanoyl-ACP + Nicotinamide adenine dinucleotide phosphate | cytosol | 1.1.1.100 | 645464.7.peg.777 or 645464.7.peg.415 | -
3HAD14M15: 14-methyl-3-hydroxy-pentadecanoyl-ACP hydro-lyase | 14-methyl-3-hydroxy-pentadecanoyl-ACP → 14-methyl-trans-pentadec-2-enoyl-ACP + Water | cytosol | 4.2.1.59 | 645464.7.peg.257 | -
EAR14M15x: 14-methyl-trans-pentadec-2-enoyl-ACPNAD+ oxidoreductase (A-specific) | 14-methyl-trans-pentadec-2-enoyl-ACP + proton + Nicotinamide adenine dinucleotide - reduced → 14-methyl-pentadecanoyl-ACP + Nicotinamide adenine dinucleotide | cytosol | 1.3.1.9 | 645464.7.peg.1338 | -
3OAS3M4: 3-methylbutanoyl-ACPmalonyl-[acyl-carrier-protein] C-acyltransferase (decarboxylating) | 3-methylbutanoyl-ACP,isovaleryl-ACP + proton + Malonyl-[acyl-carrier protein] → 5-methyl-3-oxo-hexanoyl-ACP + acyl carrier protein + Carbon dioxide | cytosol | 2.3.1.41 | 645464.7.peg.309 and 645464.7.peg.423 | -
3OAR5M6: 5-methyl-3-oxo-hexanoyl-ACPNADP+ oxidoreductase | 5-methyl-3-oxo-hexanoyl-ACP + proton + Nicotinamide adenine dinucleotide phosphate - reduced ⇌ 5-methyl-3-hydroxy-hexanoyl-ACP + Nicotinamide adenine dinucleotide phosphate | cytosol | 1.1.1.100 | 645464.7.peg.777 or 645464.7.peg.415 | -
3HAD5M6: 5-methyl-3-hydroxy-hexanoyl-ACP hydro-lyase | 5-methyl-3-hydroxy-hexanoyl-ACP → 5-methyl-trans-hex-2-enoyl-ACP + Water | cytosol | 4.2.1.59 | 645464.7.peg.257 | -
EAR5M6x: 5-methyl-trans-hex-2-enoyl-ACPNAD+ oxidoreductase (A-specific) | 5-methyl-trans-hex-2-enoyl-ACP + proton + Nicotinamide adenine dinucleotide - reduced → 5-methyl-hexanoyl-ACP + Nicotinamide adenine dinucleotide | cytosol | 1.3.1.9 | 645464.7.peg.1338 | -
3OAS5M6: 5-methyl-hexanoyl-ACPmalonyl-[acyl-carrier-protein] C-acyltransferase (decarboxylating) | 5-methyl-hexanoyl-ACP + proton + Malonyl-[acyl-carrier protein] → 7-methyl-3-oxo-octanoyl-ACP + acyl carrier protein + Carbon dioxide | cytosol | 2.3.1.41 | 645464.7.peg.309 and 645464.7.peg.423 | -
3OAR7M8: 7-methyl-3-oxo-octanoyl-ACPNADP+ oxidoreductase | 7-methyl-3-oxo-octanoyl-ACP + proton + Nicotinamide adenine dinucleotide phosphate - reduced ⇌ 7-methyl-3-hydroxy-octanoyl-ACP + Nicotinamide adenine dinucleotide phosphate | cytosol | 1.1.1.100 | 645464.7.peg.777 or 645464.7.peg.415 | -
3HAD7M8: 7-methyl-3-hydroxy-octanoyl-ACP hydro-lyase | 7-methyl-3-hydroxy-octanoyl-ACP → 7-methyl-trans-oct-2-enoyl-ACP + Water | cytosol | 4.2.1.59 | 645464.7.peg.257 | -
EAR7M8x: 7-methyl-trans-oct-2-enoyl-ACPNAD+ oxidoreductase (A-specific) | 7-methyl-trans-oct-2-enoyl-ACP + proton + Nicotinamide adenine dinucleotide - reduced → 7-methyl-octanoyl-ACP + Nicotinamide adenine dinucleotide | cytosol | 1.3.1.9 | 645464.7.peg.1338 | -
3OAS7M8: 7-methyl-octanoyl-ACPmalonyl-[acyl-carrier-protein] C-acyltransferase (decarboxylating) | 7-methyl-octanoyl-ACP + proton + Malonyl-[acyl-carrier protein] → 9-methyl-3-oxo-decanoyl-ACP + acyl carrier protein + Carbon dioxide | cytosol | 2.3.1.41 | 645464.7.peg.309 and 645464.7.peg.423 | -
3OAR9M10: 9-methyl-3-oxo-decanoyl-ACPNADP+ oxidoreductase | 9-methyl-3-oxo-decanoyl-ACP + proton + Nicotinamide adenine dinucleotide phosphate - reduced ⇌ 9-methyl-3-hydroxy-decanoyl-ACP + Nicotinamide adenine dinucleotide phosphate | cytosol | 1.1.1.100 | 645464.7.peg.777 or 645464.7.peg.415 | -
3HAD9M10: 9-methyl-3-hydroxy-decanoyl-ACP hydro-lyase | 9-methyl-3-hydroxy-decanoyl-ACP → 9-methyl-trans-dec-2-enoyl-ACP + Water | cytosol | 4.2.1.59 | 645464.7.peg.257 | -
EAR9M10x: 9-methyl-trans-dec-2-enoyl-ACPNAD+ oxidoreductase (A-specific) | 9-methyl-trans-dec-2-enoyl-ACP + proton + Nicotinamide adenine dinucleotide - reduced → 9-methyl-decanoyl-ACP + Nicotinamide adenine dinucleotide | cytosol | 1.3.1.9 | 645464.7.peg.1338 | -
3OAS9M10: 9-methyl-decanoyl-ACPmalonyl-[acyl-carrier-protein] C-acyltransferase (decarboxylating) | 9-methyl-decanoyl-ACP + proton + Malonyl-[acyl-carrier protein] → 11-methyl-3-oxo-dodecanoyl-ACP + acyl carrier protein + Carbon dioxide | cytosol | 2.3.1.41 | 645464.7.peg.309 and 645464.7.peg.423 | -
3OAR11M12: 11-methyl-3-oxo-dodecanoyl-ACPNADP+ oxidoreductase | 11-methyl-3-oxo-dodecanoyl-ACP + proton + Nicotinamide adenine dinucleotide phosphate - reduced ⇌ 11-methyl-3-hydroxy-dodecanoyl-ACP + Nicotinamide adenine dinucleotide phosphate | cytosol | 1.1.1.100 | 645464.7.peg.777 or 645464.7.peg.415 | -
3HAD11M12: 11-methyl-3-hydroxy-dodecanoyl-ACP hydro-lyase | 11-methyl-3-hydroxy-dodecanoyl-ACP → 11-methyl-trans-dodec-2-enoyl-ACP + Water | cytosol | 4.2.1.59 | 645464.7.peg.257 | -
EAR11M12x: 11-methyl-trans-dodec-2-enoyl-ACPNAD+ oxidoreductase (A-specific) | 11-methyl-trans-dodec-2-enoyl-ACP + proton + Nicotinamide adenine dinucleotide - reduced → 11-methyl-dodecanoyl-ACP + Nicotinamide adenine dinucleotide | cytosol | 1.3.1.9 | 645464.7.peg.1338 | -
3OAS11M12: 11-methyl-dodecanoyl-ACPmalonyl-[acyl-carrier-protein] C-acyltransferase (decarboxylating) | 11-methyl-dodecanoyl-ACP + proton + Malonyl-[acyl-carrier protein] → 13-methyl-3-oxo-tetra-decanoyl-ACP + acyl carrier protein + Carbon dioxide | cytosol | 2.3.1.41 | 645464.7.peg.309 and 645464.7.peg.423 | -
3OAR13M14: 13-methyl-3-oxo-tetra-decanoyl-ACPNADP+ oxidoreductase | 13-methyl-3-oxo-tetra-decanoyl-ACP + proton + Nicotinamide adenine dinucleotide phosphate - reduced ⇌ 13-methyl-3-hydroxy-tetra-decanoyl-ACP + Nicotinamide adenine dinucleotide phosphate | cytosol | 1.1.1.100 | 645464.7.peg.777 or 645464.7.peg.415 | -
3HAD13M14: 13-methyl-3-hydroxy-tetra-decanoyl-ACP hydro-lyase | 13-methyl-3-hydroxy-tetra-decanoyl-ACP → 13-methyl-trans-tetra-dec-2-enoyl-ACP + Water | cytosol | 4.2.1.59 | 645464.7.peg.257 | -
EAR13M14x: 13-methyl-trans-tetra-dec-2-enoyl-ACPNAD+ oxidoreductase (A-specific) | 13-methyl-trans-tetra-dec-2-enoyl-ACP + proton + Nicotinamide adenine dinucleotide - reduced → 13-methyl-tetra-decanoyl-ACP + Nicotinamide adenine dinucleotide | cytosol | 1.3.1.9 | 645464.7.peg.1338 | -
3OAS13M14: 13-methyl-tetra-decanoyl-ACPmalonyl-[acyl-carrier-protein] C-acyltransferase (decarboxylating) | 13-methyl-tetra-decanoyl-ACP + proton + Malonyl-[acyl-carrier protein] → 15-methyl-3-oxo-hexa-decanoyl-ACP + acyl carrier protein + Carbon dioxide | cytosol | 2.3.1.41 | 645464.7.peg.309 and 645464.7.peg.423 | -
3OAR15M16: 15-methyl-3-oxo-hexa-decanoyl-ACPNADP+ oxidoreductase | 15-methyl-3-oxo-hexa-decanoyl-ACP + proton + Nicotinamide adenine dinucleotide phosphate - reduced ⇌ 15-methyl-3-hydroxy-hexa-decanoyl-ACP + Nicotinamide adenine dinucleotide phosphate | cytosol | 1.1.1.100 | 645464.7.peg.777 or 645464.7.peg.415 | -
3HAD15M16: 15-methyl-3-hydroxy-hexa-decanoyl-ACP hydro-lyase | 15-methyl-3-hydroxy-hexa-decanoyl-ACP → 15-methyl-trans-hexa-dec-2-enoyl-ACP + Water | cytosol | 4.2.1.59 | 645464.7.peg.257 | -
EAR15M16x: 15-methyl-trans-hexa-dec-2-enoyl-ACPNAD+ oxidoreductase (A-specific) | 15-methyl-trans-hexa-dec-2-enoyl-ACP + proton + Nicotinamide adenine dinucleotide - reduced → 15-methyl-hexa-decanoyl-ACP + Nicotinamide adenine dinucleotide | cytosol | 1.3.1.9 | 645464.7.peg.1338 | -
3OAS4M3O6: 4-methyl-3-oxo-hexanoyl-ACPmalonyl-[acyl-carrier-protein] C-acyltransferase (decarboxylating) | 2-methylbutanoyl-ACP,2-methylbutyryl-ACP + proton + Malonyl-[acyl-carrier protein] → 4-methyl-3-oxo-hexanoyl-ACP + acyl carrier protein + Carbon dioxide | cytosol | 2.3.1.41 | 645464.7.peg.309 and 645464.7.peg.423 | -
3OAR4M6: 4-methyl-3-oxo-hexanoyl-ACPNADP+ oxidoreductase | 4-methyl-3-oxo-hexanoyl-ACP + proton + Nicotinamide adenine dinucleotide phosphate - reduced ⇌ 4-methyl-3-hydroxy-hexanoyl-ACP + Nicotinamide adenine dinucleotide phosphate | cytosol | 1.1.1.100 | 645464.7.peg.777 or 645464.7.peg.415 | -
3HAD4M6: 4-methyl-3-hydroxy-hexanoyl-ACP hydro-lyase | 4-methyl-3-hydroxy-hexanoyl-ACP → 4-methyl-trans-hex-2-enoyl-ACP + Water | cytosol | 4.2.1.59 | 645464.7.peg.257 | -
EAR4M6x: 4-methyl-trans-hex-2-enoyl-ACPNAD+ oxidoreductase (A-specific) | 4-methyl-trans-hex-2-enoyl-ACP + proton + Nicotinamide adenine dinucleotide - reduced → 4-methyl-hexanoyl-ACP + Nicotinamide adenine dinucleotide | cytosol | 1.3.1.9 | 645464.7.peg.1338 | -
3OAS4M6: 4-methyl-hexanoyl-ACPmalonyl-[acyl-carrier-protein] C-acyltransferase (decarboxylating) | 4-methyl-hexanoyl-ACP + proton + Malonyl-[acyl-carrier protein] → 6-methyl-3-oxo-octanoyl-ACP + acyl carrier protein + Carbon dioxide | cytosol | 2.3.1.41 | 645464.7.peg.309 and 645464.7.peg.423 | -
3OAR6M8: 6-methyl-3-oxo-octanoyl-ACPNADP+ oxidoreductase | 6-methyl-3-oxo-octanoyl-ACP + proton + Nicotinamide adenine dinucleotide phosphate - reduced ⇌ 6-methyl-3-hydroxy-octanoyl-ACP + Nicotinamide adenine dinucleotide phosphate | cytosol | 1.1.1.100 | 645464.7.peg.777 or 645464.7.peg.415 | -
3HAD6M8: 6-methyl-3-hydroxy-octanoyl-ACP hydro-lyase | 6-methyl-3-hydroxy-octanoyl-ACP → 6-methyl-trans-oct-2-enoyl-ACP + Water | cytosol | 4.2.1.59 | 645464.7.peg.257 | -
EAR6M8x: 6-methyl-trans-oct-2-enoyl-ACPNAD+ oxidoreductase (A-specific) | 6-methyl-trans-oct-2-enoyl-ACP + proton + Nicotinamide adenine dinucleotide - reduced → 6-methyl-octanoyl-ACP + Nicotinamide adenine dinucleotide | cytosol | 1.3.1.9 | 645464.7.peg.1338 | -
3OAS6M8: 6-methyl-octanoyl-ACPmalonyl-[acyl-carrier-protein] C-acyltransferase (decarboxylating) | 6-methyl-octanoyl-ACP + proton + Malonyl-[acyl-carrier protein] → 8-methyl-3-oxo-decanoyl-ACP + acyl carrier protein + Carbon dioxide | cytosol | 2.3.1.41 | 645464.7.peg.309 and 645464.7.peg.423 | -
3OAR8M10: 8-methyl-3-oxo-decanoyl-ACPNADP+ oxidoreductase | 8-methyl-3-oxo-decanoyl-ACP + proton + Nicotinamide adenine dinucleotide phosphate - reduced ⇌ 8-methyl-3-hydroxy-decanoyl-ACP + Nicotinamide adenine dinucleotide phosphate | cytosol | 1.1.1.100 | 645464.7.peg.777 or 645464.7.peg.415 | -
3HAD8M10: 8-methyl-3-hydroxy-decanoyl-ACP hydro-lyase | 8-methyl-3-hydroxy-decanoyl-ACP → 8-methyl-trans-dec-2-enoyl-ACP + Water | cytosol | 4.2.1.59 | 645464.7.peg.257 | -
EAR8M10x: 8-methyl-trans-dec-2-enoyl-ACPNAD+ oxidoreductase (A-specific) | 8-methyl-trans-dec-2-enoyl-ACP + proton + Nicotinamide adenine dinucleotide - reduced → 8-methyl-decanoyl-ACP + Nicotinamide adenine dinucleotide | cytosol | 1.3.1.9 | 645464.7.peg.1338 | -
3OAS8M10: 8-methyl-decanoyl-ACPmalonyl-[acyl-carrier-protein] C-acyltransferase (decarboxylating) | 8-methyl-decanoyl-ACP + proton + Malonyl-[acyl-carrier protein] → 10-methyl-3-oxo-dodecanoyl-ACP + acyl carrier protein + Carbon dioxide | cytosol | 2.3.1.41 | 645464.7.peg.309 and 645464.7.peg.423 | -
3OAR10M12: 10-methyl-3-oxo-dodecanoyl-ACPNADP+ oxidoreductase | 10-methyl-3-oxo-dodecanoyl-ACP + proton + Nicotinamide adenine dinucleotide phosphate - reduced ⇌ 10-methyl-3-hydroxy-dodecanoyl-ACP + Nicotinamide adenine dinucleotide phosphate | cytosol | 1.1.1.100 | 645464.7.peg.777 or 645464.7.peg.415 | -
3HAD10M12: 10-methyl-3-hydroxy-dodecanoyl-ACP hydro-lyase | 10-methyl-3-hydroxy-dodecanoyl-ACP → 10-methyl-trans-dodec-2-enoyl-ACP + Water | cytosol | 4.2.1.59 | 645464.7.peg.257 | -
EAR10M12x: 10-methyl-trans-dodec-2-enoyl-ACPNAD+ oxidoreductase (A-specific) | 10-methyl-trans-dodec-2-enoyl-ACP + proton + Nicotinamide adenine dinucleotide - reduced → 10-methyl-dodecanoyl-ACP + Nicotinamide adenine dinucleotide | cytosol | 1.3.1.9 | 645464.7.peg.1338 | -
3OAS10M12: 10-methyl-dodecanoyl-ACPmalonyl-[acyl-carrier-protein] C-acyltransferase (decarboxylating) | 10-methyl-dodecanoyl-ACP + proton + Malonyl-[acyl-carrier protein] → 12-methyl-3-oxo-tetra-decanoyl-ACP + acyl carrier protein + Carbon dioxide | cytosol | 2.3.1.41 | 645464.7.peg.309 and 645464.7.peg.423 | -
3OAR12M14: 12-methyl-3-oxo-tetra-decanoyl-ACPNADP+ oxidoreductase | 12-methyl-3-oxo-tetra-decanoyl-ACP + proton + Nicotinamide adenine dinucleotide phosphate - reduced ⇌ 12-methyl-3-hydroxy-tetra-decanoyl-ACP + Nicotinamide adenine dinucleotide phosphate | cytosol | 1.1.1.100 | 645464.7.peg.777 or 645464.7.peg.415 | -
3HAD12M14: 12-methyl-3-hydroxy-tetra-decanoyl-ACP hydro-lyase | 12-methyl-3-hydroxy-tetra-decanoyl-ACP → 12-methyl-trans-tetra-dec-2-enoyl-ACP + Water | cytosol | 4.2.1.59 | 645464.7.peg.257 | -
EAR12M14x: 12-methyl-trans-tetra-dec-2-enoyl-ACPNAD+ oxidoreductase (A-specific) | 12-methyl-trans-tetra-dec-2-enoyl-ACP + proton + Nicotinamide adenine dinucleotide - reduced → 12-methyl-tetra-decanoyl-ACP + Nicotinamide adenine dinucleotide | cytosol | 1.3.1.9 | 645464.7.peg.1338 | -
3OAS12M14: 12-methyl-tetra-decanoyl-ACPmalonyl-[acyl-carrier-protein] C-acyltransferase (decarboxylating) | 12-methyl-tetra-decanoyl-ACP + proton + Malonyl-[acyl-carrier protein] → 14-methyl-3-oxo-hexa-decanoyl-ACP + acyl carrier protein + Carbon dioxide | cytosol | 2.3.1.41 | 645464.7.peg.309 and 645464.7.peg.423 | -
3OAR14M16: 14-methyl-3-oxo-hexa-decanoyl-ACPNADP+ oxidoreductase | 14-methyl-3-oxo-hexa-decanoyl-ACP + proton + Nicotinamide adenine dinucleotide phosphate - reduced ⇌ 14-methyl-3-hydroxy-hexa-decanoyl-ACP + Nicotinamide adenine dinucleotide phosphate | cytosol | 1.1.1.100 | 645464.7.peg.777 or 645464.7.peg.415 | -
3HAD14M16: 14-methyl-3-hydroxy-hexa-decanoyl-ACP hydro-lyase | 14-methyl-3-hydroxy-hexa-decanoyl-ACP → 14-methyl-trans-hexa-dec-2-enoyl-ACP + Water | cytosol | 4.2.1.59 | 645464.7.peg.257 | -
EAR14M16x: 14-methyl-trans-hexa-dec-2-enoyl-ACPNAD+ oxidoreductase (A-specific) | 14-methyl-trans-hexa-dec-2-enoyl-ACP + proton + Nicotinamide adenine dinucleotide - reduced → 14-methyl-hexa-decanoyl-ACP + Nicotinamide adenine dinucleotide | cytosol | 1.3.1.9 | 645464.7.peg.1338 | -
FACOAL140: fatty-acid--CoA ligase (tetradecanoate) | ATP + Coenzyme A + tetradecanoate (n-C14:0) ⇌ AMP + Diphosphate + Tetradecanoyl-CoA (n-C14:0CoA) | cytosol | - | 645464.7.peg.1262 | -
FACOAL160i: C160 Fatty Acid Activation | ATP + Coenzyme A + Hexadecanoate (n-C16:0) → AMP + Palmitoyl-CoA (n-C16:0CoA) + Diphosphate | cytosol | 6.2.1.3 | 645464.7.peg.1262 | -
FACOAL161: Fatty-Acid- Coenzyme A Ligase (Hexadecenoate) | ATP + Coenzyme A + Hexadecenoate (n-C16:1) ⇌ AMP + Hexadecenoyl-CoA (n-C16:1CoA) + Diphosphate | cytosol | - | 645464.7.peg.1262 | -
FACOAL180i: C180 Fatty Acid Activation | ATP + Coenzyme A + octadecanoate (n-C18:0) → AMP + Diphosphate + Stearoyl-CoA (n-C18:0CoA) | cytosol | 6.2.1.3 | 645464.7.peg.1262 | -
FACOAL181i: C181 Fatty Acid Activation | ATP + Coenzyme A + octadecenoate (n-C18:1) → AMP + Octadecenoyl-CoA (n-C18:1CoA) + Diphosphate | cytosol | 6.2.1.3 | 645464.7.peg.1262 | -
FACOALAI15: fatty-acid--CoA ligase (ANTEISO15) | ATP + Coenzyme A + Fatty acid (Anteiso-C15:0) ⇌ fa4coa,Anteiso-C15:0 CoA Anteisopentadecanoyl-CoA + AMP + Diphosphate | cytosol | 6.2.1.3 | 645464.7.peg.1262 | -
FACOALAI17: fatty-acid--CoA ligase (ANTEISO17) | ATP + Coenzyme A + Fatty acid (Anteiso-C17:0) ⇌ fa12coa,Anteiso-C17:0 CoA Anteisoheptadecanoyl-CoA + AMP + Diphosphate | cytosol | 6.2.1.3 | 645464.7.peg.1262 | -
FACOALI14: fatty-acid--CoA ligase (ISO14) | ATP + Coenzyme A + Fatty acid (Iso-C14:0) ⇌ AMP + fa1coa,Iso-C14:0 CoA Isotetradecanoyl-CoA + Diphosphate | cytosol | 6.2.1.3 | 645464.7.peg.1262 | -
FACOALI15: fatty-acid--CoA ligase (ISO15) | ATP + Coenzyme A + Fatty acid (Iso-C15:0) ⇌ AMP + fa3coa,Iso-C15:0 CoA Isopentadecanoyl-CoA + Diphosphate | cytosol | 6.2.1.3 | 645464.7.peg.1262 | -
FACOALI16: fatty-acid--CoA ligase (ISO16) | ATP + Coenzyme A + Fatty acid (iso-C16:0) ⇌ AMP + fa6coa,Iso-C16:0 CoA Isohexadecanoyl-CoA + Diphosphate | cytosol | 6.2.1.3 | 645464.7.peg.1262 | -
FACOALI17: fatty-acid--CoA ligase (ISO17) | ATP + Coenzyme A + Fatty acid (Iso-C17:0) ⇌ AMP + fa11coa, Iso-C17:0 CoA Isoheptadecanoyl-CoA + Diphosphate | cytosol | 6.2.1.3 | 645464.7.peg.1262 | -
KAS14: beta-ketoacyl-ACP synthase | Acetyl-ACP + proton + Malonyl-[acyl-carrier protein] → acyl carrier protein + Acetoacetyl-ACP + Carbon dioxide | cytosol | 2.3.1.41 | 645464.7.peg.309 and 645464.7.peg.423 | -
3OAR40: 3-oxoacyl-[acyl-carrier-protein] reductase (n-C4:0) | Acetoacetyl-ACP + proton + Nicotinamide adenine dinucleotide phosphate - reduced ⇌ (3R)-3-Hydroxyacyl-[acyl-carrier protein] + Nicotinamide adenine dinucleotide phosphate | cytosol | 1.1.1.100 | 645464.7.peg.777 or 645464.7.peg.415 | -
3HAD40: 3-hydroxyacyl-[acyl-carrier-protein] dehydratase (n-C4:0) | (3R)-3-Hydroxyacyl-[acyl-carrier protein] → But-2-enoyl-[acyl-carrier protein] + Water | cytosol | 4.2.1.59 | 645464.7.peg.257 | -
EAR40x: enoyl-[acyl-carrier-protein] reductase (NADH) (n-C4:0) | But-2-enoyl-[acyl-carrier protein] + proton + Nicotinamide adenine dinucleotide - reduced → Butyryl-ACP (n-C4:0ACP) + Nicotinamide adenine dinucleotide | cytosol | 1.3.1.9 | 645464.7.peg.1338 | -
3OAS60: 3-oxoacyl-[acyl-carrier-protein] synthase (n-C6:0) | Butyryl-ACP (n-C4:0ACP) + proton + Malonyl-[acyl-carrier protein] → 3-Oxohexanoyl-[acyl-carrier protein] + acyl carrier protein + Carbon dioxide | cytosol | 2.3.1.41 | 645464.7.peg.309 and 645464.7.peg.423 | -
3OAR60: 3-oxoacyl-[acyl-carrier-protein] reductase (n-C6:0) | 3-Oxohexanoyl-[acyl-carrier protein] + proton + Nicotinamide adenine dinucleotide phosphate - reduced ⇌ (R)-3-Hydroxyhexanoyl-[acyl-carrier protein] + Nicotinamide adenine dinucleotide phosphate | cytosol | 1.1.1.100 | 645464.7.peg.777 or 645464.7.peg.415 | -
3HAD60: 3-hydroxyacyl-[acyl-carrier-protein] dehydratase (n-C6:0) | (R)-3-Hydroxyhexanoyl-[acyl-carrier protein] → Water + trans-Hex-2-enoyl-[acyl-carrier protein] | cytosol | 4.2.1.59 | 645464.7.peg.257 | -
EAR60x: enoyl-[acyl-carrier-protein] reductase (NADH) (n-C6:0) | proton + Nicotinamide adenine dinucleotide - reduced + trans-Hex-2-enoyl-[acyl-carrier protein] → Hexanoyl-ACP (n-C6:0ACP) + Nicotinamide adenine dinucleotide | cytosol | 1.3.1.9 | 645464.7.peg.1338 | -
3OAS80: 3-oxoacyl-[acyl-carrier-protein] synthase (n-C8:0) | proton + Hexanoyl-ACP (n-C6:0ACP) + Malonyl-[acyl-carrier protein] → 3-Oxooctanoyl-[acyl-carrier protein] + acyl carrier protein + Carbon dioxide | cytosol | 2.3.1.41 | 645464.7.peg.309 and 645464.7.peg.423 | -
3OAR80: 3-oxoacyl-[acyl-carrier-protein] reductase (n-C8:0) | 3-Oxooctanoyl-[acyl-carrier protein] + proton + Nicotinamide adenine dinucleotide phosphate - reduced ⇌ (R)-3-Hydroxyoctanoyl-[acyl-carrier protein] + Nicotinamide adenine dinucleotide phosphate | cytosol | 1.1.1.100 | 645464.7.peg.777 or 645464.7.peg.415 | -
3HAD80: 3-hydroxyacyl-[acyl-carrier-protein] dehydratase (n-C8:0) | (R)-3-Hydroxyoctanoyl-[acyl-carrier protein] → Water + trans-Oct-2-enoyl-[acyl-carrier protein] | cytosol | 4.2.1.59 | 645464.7.peg.257 | -
EAR80x: enoyl-[acyl-carrier-protein] reductase (NADH) (n-C8:0) | proton + Nicotinamide adenine dinucleotide - reduced + trans-Oct-2-enoyl-[acyl-carrier protein] → Nicotinamide adenine dinucleotide + Octanoyl-ACP (n-C8:0ACP) | cytosol | 1.3.1.9 | 645464.7.peg.1338 | -
3OAS100: 3-oxoacyl-[acyl-carrier-protein] synthase (n-C10:0) | proton + Malonyl-[acyl-carrier protein] + Octanoyl-ACP (n-C8:0ACP) → 3-Oxodecanoyl-[acyl-carrier protein] + acyl carrier protein + Carbon dioxide | cytosol | 2.3.1.41 | 645464.7.peg.309 and 645464.7.peg.423 | -
3OAR100: 3-oxoacyl-[acyl-carrier-protein] reductase (n-C10:0) | 3-Oxodecanoyl-[acyl-carrier protein] + proton + Nicotinamide adenine dinucleotide phosphate - reduced ⇌ (R)-3-Hydroxydecanoyl-[acyl-carrier protein] + Nicotinamide adenine dinucleotide phosphate | cytosol | 1.1.1.100 | 645464.7.peg.777 or 645464.7.peg.415 | -
3HAD100: 3-hydroxyacyl-[acyl-carrier-protein] dehydratase (n-C10:0) | (R)-3-Hydroxydecanoyl-[acyl-carrier protein] → Water + trans-Dec-2-enoyl-[acyl-carrier protein] | cytosol | 4.2.1.59 | 645464.7.peg.257 | -
EAR100x: enoyl-[acyl-carrier-protein] reductase (NADH) (n-C10:0) | proton + Nicotinamide adenine dinucleotide - reduced + trans-Dec-2-enoyl-[acyl-carrier protein] → Decanoyl-ACP (n-C10:0ACP) + Nicotinamide adenine dinucleotide | cytosol | 1.3.1.9 | 645464.7.peg.1338 | -
3OAS120: 3-oxoacyl-[acyl-carrier-protein] synthase (n-C12:0) | Decanoyl-ACP (n-C10:0ACP) + proton + Malonyl-[acyl-carrier protein] → 3-Oxododecanoyl-[acyl-carrier protein] + acyl carrier protein + Carbon dioxide | cytosol | 2.3.1.41 | 645464.7.peg.309 and 645464.7.peg.423 | -
3OAR120: 3-oxoacyl-[acyl-carrier-protein] reductase (n-C12:0) | 3-Oxododecanoyl-[acyl-carrier protein] + proton + Nicotinamide adenine dinucleotide phosphate - reduced ⇌ (R)-3-Hydroxydodecanoyl-[acyl-carrier protein] + Nicotinamide adenine dinucleotide phosphate | cytosol | 1.1.1.100 | 645464.7.peg.777 or 645464.7.peg.415 | -
3HAD120: 3-hydroxyacyl-[acyl-carrier-protein] dehydratase (n-C12:0) | (R)-3-Hydroxydodecanoyl-[acyl-carrier protein] → Water + trans-Dodec-2-enoyl-[acyl-carrier protein] | cytosol | 4.2.1.59 | 645464.7.peg.257 | -
EAR120x: enoyl-[acyl-carrier-protein] reductase (NADH) (n-C12:0) | proton + Nicotinamide adenine dinucleotide - reduced + trans-Dodec-2-enoyl-[acyl-carrier protein] → Dodecanoyl-ACP (n-C12:0ACP) + Nicotinamide adenine dinucleotide | cytosol | 1.3.1.9 | 645464.7.peg.1338 | -
3OAS140: 3-oxoacyl-[acyl-carrier-protein] synthase (n-C14:0) | Dodecanoyl-ACP (n-C12:0ACP) + proton + Malonyl-[acyl-carrier protein] → 3-Oxotetradecanoyl-[acyl-carrier protein] + acyl carrier protein + Carbon dioxide | cytosol | 2.3.1.41 | 645464.7.peg.309 and 645464.7.peg.423 | -
3OAR140: 3-oxoacyl-[acyl-carrier-protein] reductase (n-C14:0) | 3-Oxotetradecanoyl-[acyl-carrier protein] + proton + Nicotinamide adenine dinucleotide phosphate - reduced ⇌ (R)-3-Hydroxytetradecanoyl-[acyl-carrier protein] + Nicotinamide adenine dinucleotide phosphate | cytosol | 1.1.1.100 | 645464.7.peg.777 or 645464.7.peg.415 | -
3HAD140: 3-hydroxyacyl-[acyl-carrier-protein] dehydratase (n-C14:0) | (R)-3-Hydroxytetradecanoyl-[acyl-carrier protein] → Water + trans-Tetradec-2-enoyl-[acyl-carrier protein] | cytosol | 4.2.1.59 | 645464.7.peg.257 | -
EAR140x: enoyl-[acyl-carrier-protein] reductase (NADH) (n-C14:0) | proton + Nicotinamide adenine dinucleotide - reduced + trans-Tetradec-2-enoyl-[acyl-carrier protein] → Myristoyl-ACP (n-C14:0ACP) + Nicotinamide adenine dinucleotide | cytosol | 1.3.1.9 | 645464.7.peg.1338 | -
3OAS160: 3-oxoacyl-[acyl-carrier-protein] synthase (n-C16:0) | proton + Malonyl-[acyl-carrier protein] + Myristoyl-ACP (n-C14:0ACP) → 3-Oxohexadecanoyl-[acyl-carrier protein] + acyl carrier protein + Carbon dioxide | cytosol | 2.3.1.41 | 645464.7.peg.309 and 645464.7.peg.423 | -
3OAR160: 3-oxoacyl-[acyl-carrier-protein] reductase (n-C16:0) | 3-Oxohexadecanoyl-[acyl-carrier protein] + proton + Nicotinamide adenine dinucleotide phosphate - reduced ⇌ R-3-hydroxypalmitoyl-[acyl-carrier protein] + Nicotinamide adenine dinucleotide phosphate | cytosol | 1.1.1.100 | 645464.7.peg.777 or 645464.7.peg.415 | -
3HAD160: 3-hydroxyacyl-[acyl-carrier-protein] dehydratase (n-C16:0) | R-3-hydroxypalmitoyl-[acyl-carrier protein] → Water + trans-Hexadec-2-enoyl-[acyl-carrier protein] | cytosol | 4.2.1.59 | 645464.7.peg.257 | -
EAR160x: enoyl-[acyl-carrier-protein] reductase (NADH) (n-C16:0) | proton + Nicotinamide adenine dinucleotide - reduced + trans-Hexadec-2-enoyl-[acyl-carrier protein] → Nicotinamide adenine dinucleotide + Palmitoyl-ACP (n-C16:0ACP) | cytosol | 1.3.1.9 | 645464.7.peg.1338 | -
3OAS180: 3-oxoacyl-[acyl-carrier-protein] synthase (n-C18:0) | proton + Malonyl-[acyl-carrier protein] + Palmitoyl-ACP (n-C16:0ACP) → 3-Oxooctadecanoyl-[acyl-carrier protein] + acyl carrier protein + Carbon dioxide | cytosol | 2.3.1.41 | 645464.7.peg.309 and 645464.7.peg.423 | -
3OAR180: 3-oxoacyl-[acyl-carrier-protein] reductase (n-C18:0) | 3-Oxooctadecanoyl-[acyl-carrier protein] + proton + Nicotinamide adenine dinucleotide phosphate - reduced ⇌ (R)-3-Hydroxyoctadecanoyl-[acyl-carrier protein] + Nicotinamide adenine dinucleotide phosphate | cytosol | 1.1.1.100 | 645464.7.peg.777 or 645464.7.peg.415 | -
3HAD180: 3-hydroxyacyl-[acyl-carrier-protein] dehydratase (n-C18:0) | (R)-3-Hydroxyoctadecanoyl-[acyl-carrier protein] → Water + trans-octadec-2-enoyl-[acyl-carrier protein] | cytosol | 4.2.1.59 | 645464.7.peg.257 | -
EAR180x: enoyl-[acyl-carrier-protein] reductase (NADH) (n-C18:0) | proton + Nicotinamide adenine dinucleotide - reduced + trans-octadec-2-enoyl-[acyl-carrier protein] → Nicotinamide adenine dinucleotide + Octadecanoyl-ACP (n-C18:0ACP) | cytosol | 1.3.1.9 | 645464.7.peg.1338 | -